One subsystem of EMBL GEMs Staphylococcus sciuri FDAARGOS 285, a genome-scale metabolic model of Staphylococcus sciuri FDAARGOS 285: 5 reactions and 6 genes.
The model file names no subsystems; reactions are grouped by the subsystem or pathway that their identifiers have in BiGG, VMH, KEGG or MetaCyc, so a group may be only a fragment of its pathway.

reaction | equation | compartment | EC | gene rule | PMID
Malic enzyme (NAD) | L-Malate + Nicotinamide adenine dinucleotide => CO2 + Nicotinamide adenine dinucleotide - reduced + Pyruvate | cytosol | 1.1.1.39 | WP_048539603.1 or WP_088592708.1 | -
Malic enzyme (NADP) | L-Malate + Nicotinamide adenine dinucleotide phosphate => CO2 + Nicotinamide adenine dinucleotide phosphate - reduced + Pyruvate | cytosol | 1.1.1.40 | WP_048539603.1 or WP_088592708.1 | -
Inorganic diphosphatase | H2O + Diphosphate => H+ + 2 Phosphate | cytosol | 3.6.1.1 | WP_037588511.1 or WP_058591068.1 or WP_058591854.1 | -
Inorganic triphosphatase | H2O + Inorganic triphosphate => H+ + Phosphate + Diphosphate | cytosol | 3.6.1.25 | WP_058591068.1 | -
Phosphoenolpyruvate carboxykinase | ATP + Oxaloacetate => ADP + CO2 + Phosphoenolpyruvate | cytosol | 4.1.1.49 | WP_048539512.1 | -

Genes: WP_048539603.1, WP_088592708.1, WP_037588511.1, WP_058591068.1, WP_058591854.1, WP_048539512.1

Subsystem: Anaplerotic Reactions